Transport in an organism or community that the file does not name (part 7 of 15)
Subsystem of iAM957_Regulated_two-cell_model (extrevaro/CYANICA), a genome-scale metabolic model of an organism or community that the file does not name. It holds 3155 reactions.
The model file names no subsystems; reactions are grouped by the subsystem or pathway that their identifiers have in BiGG, VMH, KEGG or MetaCyc, so a group may be only a fragment of its pathway.

1235. Vegetative_HMPK1
   Vegetative_atp [cytosol] + Vegetative_4ahmmp [cytosol] => Vegetative_adp [cytosol] + Vegetative_h [cytosol] + Vegetative_4ampm [cytosol] + Vegetative_Av_3519

1236. Vegetative_MEHLER
   Vegetative_h [cytosol] + Vegetative_nadph [cytosol] + 0.5 Vegetative_o2 [cytosol] => Vegetative_h2o [cytosol] + Vegetative_nadp [cytosol] + Vegetative_Av_1802

1237. Vegetative_GTPCII2
   3 Vegetative_h2o [cytosol] + Vegetative_gtp [cytosol] => 2 Vegetative_h [cytosol] + Vegetative_ppi [cytosol] + Vegetative_for [cytosol] + Vegetative_25drapp [cytosol] + Vegetative_Av_3515

1238. Vegetative_FQR
   2 Vegetative_h [cytosol] + Vegetative_pq [thylakoid lumen] + 2 Vegetative_fdxr-2:2 [cytosol] => Vegetative_pqh2 [thylakoid lumen] + 2 Vegetative_fdxo-2:2 [cytosol] + Vegetative_Av_0568

1239. Vegetative_CYTBDu
   Vegetative_pqh2 [thylakoid lumen] + 0.5 Vegetative_o2 [thylakoid lumen] => Vegetative_pq [thylakoid lumen] + Vegetative_h2o [thylakoid lumen] + Vegetative_Av_1674

1240. Vegetative_SUCDu
   Vegetative_succ [cytosol] + Vegetative_pq [thylakoid lumen] => Vegetative_fum [cytosol] + Vegetative_pqh2 [thylakoid lumen] + Vegetative_Av_0523 + Vegetative_Av_0936 + Vegetative_Av_3648

1241. Vegetative_CYTBDu
   Vegetative_pqh2 [thylakoid lumen] + 0.5 Vegetative_o2 [thylakoid lumen] => Vegetative_pq [thylakoid lumen] + Vegetative_h2o [thylakoid lumen] + Vegetative_Av_4048

1242. Vegetative_FQR
   2 Vegetative_h [cytosol] + Vegetative_pq [thylakoid lumen] + 2 Vegetative_fdxr-2:2 [cytosol] => Vegetative_pqh2 [thylakoid lumen] + 2 Vegetative_fdxo-2:2 [cytosol] + Vegetative_Av_0756

1243. Vegetative_CYTBDu
   Vegetative_pqh2 [thylakoid lumen] + 0.5 Vegetative_o2 [thylakoid lumen] => Vegetative_pq [thylakoid lumen] + Vegetative_h2o [thylakoid lumen] + Vegetative_Av_B0172

1244. Vegetative_FQR
   2 Vegetative_h [cytosol] + Vegetative_pq [thylakoid lumen] + 2 Vegetative_fdxr-2:2 [cytosol] => Vegetative_pqh2 [thylakoid lumen] + 2 Vegetative_fdxo-2:2 [cytosol] + Vegetative_Av_0981

1245. Vegetative_CYTBDu
   Vegetative_pqh2 [thylakoid lumen] + 0.5 Vegetative_o2 [thylakoid lumen] => Vegetative_pq [thylakoid lumen] + Vegetative_h2o [thylakoid lumen] + Vegetative_Av_B0175 + Vegetative_Av_1675

1246. Vegetative_FQR
   2 Vegetative_h [cytosol] + Vegetative_pq [thylakoid lumen] + 2 Vegetative_fdxr-2:2 [cytosol] => Vegetative_pqh2 [thylakoid lumen] + 2 Vegetative_fdxo-2:2 [cytosol] + Vegetative_Av_1533 + Vegetative_Av_0782

1247. Vegetative_CYTBDu
   Vegetative_pqh2 [thylakoid lumen] + 0.5 Vegetative_o2 [thylakoid lumen] => Vegetative_pq [thylakoid lumen] + Vegetative_h2o [thylakoid lumen] + Vegetative_Av_4047

1248. Vegetative_CYTBDu
   Vegetative_pqh2 [thylakoid lumen] + 0.5 Vegetative_o2 [thylakoid lumen] => Vegetative_pq [thylakoid lumen] + Vegetative_h2o [thylakoid lumen] + Vegetative_Av_B0173

1249. Vegetative_CYTBDu
   Vegetative_pqh2 [thylakoid lumen] + 0.5 Vegetative_o2 [thylakoid lumen] => Vegetative_pq [thylakoid lumen] + Vegetative_h2o [thylakoid lumen] + Vegetative_Av_B0174

1250. Vegetative_PYAM5PO
   Vegetative_h2o [cytosol] + Vegetative_o2 [cytosol] + Vegetative_pyam5p [cytosol] => Vegetative_nh4 [cytosol] + Vegetative_h2o2 [cytosol] + Vegetative_pydx5p [cytosol] + Vegetative_Av_0557

1251. Vegetative_RNAMRH
   Vegetative_h2o [cytosol] + Vegetative_rnam [cytosol] => Vegetative_h [cytosol] + Vegetative_ncam [cytosol] + Vegetative_rib-d [cytosol] + Vegetative_Av_3071

1252. Vegetative_RNAMRH
   Vegetative_h2o [cytosol] + Vegetative_rnam [cytosol] => Vegetative_h [cytosol] + Vegetative_ncam [cytosol] + Vegetative_rib-d [cytosol] + Vegetative_Av_3900

1253. Vegetative_RNAMRH
   Vegetative_h2o [cytosol] + Vegetative_rnam [cytosol] => Vegetative_h [cytosol] + Vegetative_ncam [cytosol] + Vegetative_rib-d [cytosol] + Vegetative_Av_4938

1254. Vegetative_NMNHYD_f
   Vegetative_h2o [cytosol] + Vegetative_nmn [cytosol] => Vegetative_h [cytosol] + Vegetative_pi [cytosol] + Vegetative_rnam [cytosol] + Vegetative_Av_2116

1255. Vegetative_NMNHYD_f
   Vegetative_h2o [cytosol] + Vegetative_nmn [cytosol] => Vegetative_h [cytosol] + Vegetative_pi [cytosol] + Vegetative_rnam [cytosol] + Vegetative_Av_3836

1256. Vegetative_NMNHYD_f
   Vegetative_h2o [cytosol] + Vegetative_nmn [cytosol] => Vegetative_h [cytosol] + Vegetative_pi [cytosol] + Vegetative_rnam [cytosol] + Vegetative_Av_3996

1257. Vegetative_NMNDA
   Vegetative_h2o [cytosol] + Vegetative_nmn [cytosol] => Vegetative_nh4 [cytosol] + Vegetative_nicrnt [cytosol] + Vegetative_Av_2078

1258. Vegetative_MOHMT
   Vegetative_h2o [cytosol] + Vegetative_mlthf [cytosol] + Vegetative_3mob [cytosol] => Vegetative_thf [cytosol] + Vegetative_2dhp [cytosol] + Vegetative_Av_3909

1259. Vegetative_GTPCI
   Vegetative_h2o [cytosol] + Vegetative_gtp [cytosol] => Vegetative_h [cytosol] + Vegetative_for [cytosol] + Vegetative_ahdt [cytosol] + Vegetative_Av_1949

1260. Vegetative_PTHPS
   Vegetative_ahdt [cytosol] => Vegetative_pppi [cytosol] + Vegetative_6pthp [cytosol] + Vegetative_Av_1455

1261. Vegetative_PTHPS
   Vegetative_ahdt [cytosol] => Vegetative_pppi [cytosol] + Vegetative_6pthp [cytosol] + Vegetative_Av_2504

1262. Vegetative_AKP1
   3 Vegetative_h2o [cytosol] + Vegetative_ahdt [cytosol] => 2 Vegetative_h [cytosol] + 3 Vegetative_pi [cytosol] + Vegetative_dhnpt [cytosol] + Vegetative_Av_2252

1263. Vegetative_DHNPA2r_f
   Vegetative_dhnpt [cytosol] => Vegetative_6hmhpt [cytosol] + Vegetative_gcald [cytosol] + Vegetative_Av_3225

1264. Vegetative_DHNPA2r_b
   Vegetative_6hmhpt [cytosol] + Vegetative_gcald [cytosol] => Vegetative_dhnpt [cytosol] + Vegetative_Av_3225

1265. Vegetative_HPPK2
   Vegetative_atp [cytosol] + Vegetative_6hmhpt [cytosol] => Vegetative_h [cytosol] + Vegetative_amp [cytosol] + Vegetative_6hmhptpp [cytosol] + Vegetative_Av_0949

1266. Vegetative_DHPS2
   Vegetative_6hmhptpp [cytosol] + Vegetative_4abz [cytosol] => Vegetative_ppi [cytosol] + Vegetative_dhpt [cytosol] + Vegetative_Av_3289

1267. Vegetative_GCALDD
   Vegetative_h2o [cytosol] + Vegetative_nad [cytosol] + Vegetative_gcald [cytosol] => 2 Vegetative_h [cytosol] + Vegetative_nadh [cytosol] + Vegetative_glyclt [cytosol] + Vegetative_Av_1554

1268. Vegetative_GCALDD
   Vegetative_h2o [cytosol] + Vegetative_nad [cytosol] + Vegetative_gcald [cytosol] => 2 Vegetative_h [cytosol] + Vegetative_nadh [cytosol] + Vegetative_glyclt [cytosol] + Vegetative_Av_2258

1269. Vegetative_AKP1
   3 Vegetative_h2o [cytosol] + Vegetative_ahdt [cytosol] => 2 Vegetative_h [cytosol] + 3 Vegetative_pi [cytosol] + Vegetative_dhnpt [cytosol] + Vegetative_Av_4130

1270. Vegetative_CPH4S
   Vegetative_h2o [cytosol] + Vegetative_ahdt [cytosol] => Vegetative_h [cytosol] + Vegetative_acald [cytosol] + Vegetative_pppi [cytosol] + Vegetative_cph4 [cytosol] + Vegetative_Av_1455

1271. Vegetative_CPH4S
   Vegetative_h2o [cytosol] + Vegetative_ahdt [cytosol] => Vegetative_h [cytosol] + Vegetative_acald [cytosol] + Vegetative_pppi [cytosol] + Vegetative_cph4 [cytosol] + Vegetative_Av_2504

1272. Vegetative_GTPCI
   Vegetative_h2o [cytosol] + Vegetative_gtp [cytosol] => Vegetative_h [cytosol] + Vegetative_for [cytosol] + Vegetative_ahdt [cytosol] + Vegetative_Av_2537

1273. Vegetative_CPMPS
   Vegetative_h2o [cytosol] + Vegetative_gtp [cytosol] => Vegetative_ppi [cytosol] + Vegetative_cpmp [cytosol] + Vegetative_Av_1830 + Vegetative_Av_3399

1274. Vegetative_MPTS
   Vegetative_cpmp [cytosol] + Vegetative_cu2 [cytosol] + 2 Vegetative_moadcosh [cytosol] => 5 Vegetative_h [cytosol] + 2 Vegetative_moadcoo [cytosol] + Vegetative_mpt [cytosol] + Vegetative_Av_1302 + Vegetative_Av_4754

1275. Vegetative_HMBS
   Vegetative_h2o [cytosol] + 4 Vegetative_ppbng [cytosol] => 4 Vegetative_nh4 [cytosol] + Vegetative_hmbil [cytosol] + Vegetative_Av_4774

1276. Vegetative_UPP3S
   Vegetative_hmbil [cytosol] => Vegetative_h2o [cytosol] + Vegetative_uppg3 [cytosol] + Vegetative_Av_3075

1277. Vegetative_CODSCL5DA
   Vegetative_h2o [cytosol] + Vegetative_codscl5a [cytosol] => Vegetative_h [cytosol] + Vegetative_acald [cytosol] + Vegetative_codscl5b [cytosol] + Vegetative_Av_2863

1278. Vegetative_CODSCL5BMT
   Vegetative_amet [cytosol] + Vegetative_codscl5b [cytosol] => Vegetative_h [cytosol] + Vegetative_ahcys [cytosol] + Vegetative_codscl6a [cytosol] + Vegetative_Av_1053

1279. Vegetative_SULabcpp
   Vegetative_atp [cytosol] + Vegetative_h2o [cytosol] + Vegetative_so4 [periplasm] => Vegetative_adp [cytosol] + Vegetative_h [cytosol] + Vegetative_pi [cytosol] + Vegetative_so4 [cytosol] + Vegetative_Av_4714

1280. Vegetative_TUNGSabcpp
   Vegetative_atp [cytosol] + Vegetative_h2o [cytosol] + Vegetative_tungs [periplasm] => Vegetative_adp [cytosol] + Vegetative_h [cytosol] + Vegetative_pi [cytosol] + Vegetative_tungs [cytosol] + Vegetative_Av_2424

1281. Vegetative_NO3abcpp
   Vegetative_atp [cytosol] + Vegetative_h2o [cytosol] + Vegetative_no3 [periplasm] => Vegetative_adp [cytosol] + Vegetative_h [cytosol] + Vegetative_pi [cytosol] + Vegetative_no3 [cytosol] + Vegetative_Av_0875

1282. Vegetative_NO3abcpp
   Vegetative_atp [cytosol] + Vegetative_h2o [cytosol] + Vegetative_no3 [periplasm] => Vegetative_adp [cytosol] + Vegetative_h [cytosol] + Vegetative_pi [cytosol] + Vegetative_no3 [cytosol] + Vegetative_Av_3656

1283. Vegetative_NO3abcpp
   Vegetative_atp [cytosol] + Vegetative_h2o [cytosol] + Vegetative_no3 [periplasm] => Vegetative_adp [cytosol] + Vegetative_h [cytosol] + Vegetative_pi [cytosol] + Vegetative_no3 [cytosol] + Vegetative_Av_3654

1284. Vegetative_NO3abcpp
   Vegetative_atp [cytosol] + Vegetative_h2o [cytosol] + Vegetative_no3 [periplasm] => Vegetative_adp [cytosol] + Vegetative_h [cytosol] + Vegetative_pi [cytosol] + Vegetative_no3 [cytosol] + Vegetative_Av_3655

1285. Vegetative_ETHSO3abcpp
   Vegetative_atp [cytosol] + Vegetative_h2o [cytosol] + Vegetative_ethso3 [periplasm] => Vegetative_adp [cytosol] + Vegetative_h [cytosol] + Vegetative_pi [cytosol] + Vegetative_ethso3 [cytosol] + Vegetative_Av_4066

1286. Vegetative_ETHSO3abcpp
   Vegetative_atp [cytosol] + Vegetative_h2o [cytosol] + Vegetative_ethso3 [periplasm] => Vegetative_adp [cytosol] + Vegetative_h [cytosol] + Vegetative_pi [cytosol] + Vegetative_ethso3 [cytosol] + Vegetative_Av_4154

1287. Vegetative_MOBDabcpp
   Vegetative_atp [cytosol] + Vegetative_h2o [cytosol] + Vegetative_mobd [periplasm] => Vegetative_adp [cytosol] + Vegetative_h [cytosol] + Vegetative_pi [cytosol] + Vegetative_mobd [cytosol] + Vegetative_Av_2424

1288. Vegetative_PIuabcpp
   Vegetative_atp [cytosol] + Vegetative_h2o [cytosol] + Vegetative_pi [periplasm] => Vegetative_adp [cytosol] + Vegetative_h [cytosol] + 2 Vegetative_pi [cytosol] + Vegetative_Av_0857

1289. Vegetative_PIuabcpp
   Vegetative_atp [cytosol] + Vegetative_h2o [cytosol] + Vegetative_pi [periplasm] => Vegetative_adp [cytosol] + Vegetative_h [cytosol] + 2 Vegetative_pi [cytosol] + Vegetative_Av_2467

1290. Vegetative_PIuabcpp
   Vegetative_atp [cytosol] + Vegetative_h2o [cytosol] + Vegetative_pi [periplasm] => Vegetative_adp [cytosol] + Vegetative_h [cytosol] + 2 Vegetative_pi [cytosol] + Vegetative_Av_2477

1291. Vegetative_PIuabcpp
   Vegetative_atp [cytosol] + Vegetative_h2o [cytosol] + Vegetative_pi [periplasm] => Vegetative_adp [cytosol] + Vegetative_h [cytosol] + 2 Vegetative_pi [cytosol] + Vegetative_Av_3716

1292. Vegetative_PIuabcpp
   Vegetative_atp [cytosol] + Vegetative_h2o [cytosol] + Vegetative_pi [periplasm] => Vegetative_adp [cytosol] + Vegetative_h [cytosol] + 2 Vegetative_pi [cytosol] + Vegetative_Av_4516 + Vegetative_Av_0046

1293. Vegetative_PIuabcpp
   Vegetative_atp [cytosol] + Vegetative_h2o [cytosol] + Vegetative_pi [periplasm] => Vegetative_adp [cytosol] + Vegetative_h [cytosol] + 2 Vegetative_pi [cytosol] + Vegetative_Av_2478

1294. Vegetative_PIuabcpp
   Vegetative_atp [cytosol] + Vegetative_h2o [cytosol] + Vegetative_pi [periplasm] => Vegetative_adp [cytosol] + Vegetative_h [cytosol] + 2 Vegetative_pi [cytosol] + Vegetative_Av_4515 + Vegetative_Av_0047

1295. Vegetative_PIuabcpp
   Vegetative_atp [cytosol] + Vegetative_h2o [cytosol] + Vegetative_pi [periplasm] => Vegetative_adp [cytosol] + Vegetative_h [cytosol] + 2 Vegetative_pi [cytosol] + Vegetative_Av_2479

1296. Vegetative_PIuabcpp
   Vegetative_atp [cytosol] + Vegetative_h2o [cytosol] + Vegetative_pi [periplasm] => Vegetative_adp [cytosol] + Vegetative_h [cytosol] + 2 Vegetative_pi [cytosol] + Vegetative_Av_4514 + Vegetative_Av_0048

1297. Vegetative_PIuabcpp
   Vegetative_atp [cytosol] + Vegetative_h2o [cytosol] + Vegetative_pi [periplasm] => Vegetative_adp [cytosol] + Vegetative_h [cytosol] + 2 Vegetative_pi [cytosol] + Vegetative_Av_1902

1298. Vegetative_PIuabcpp
   Vegetative_atp [cytosol] + Vegetative_h2o [cytosol] + Vegetative_pi [periplasm] => Vegetative_adp [cytosol] + Vegetative_h [cytosol] + 2 Vegetative_pi [cytosol] + Vegetative_Av_2480

1299. Vegetative_PIuabcpp
   Vegetative_atp [cytosol] + Vegetative_h2o [cytosol] + Vegetative_pi [periplasm] => Vegetative_adp [cytosol] + Vegetative_h [cytosol] + 2 Vegetative_pi [cytosol] + Vegetative_Av_4512

1300. Vegetative_PIuabcpp
   Vegetative_atp [cytosol] + Vegetative_h2o [cytosol] + Vegetative_pi [periplasm] => Vegetative_adp [cytosol] + Vegetative_h [cytosol] + 2 Vegetative_pi [cytosol] + Vegetative_Av_4513

1301. Vegetative_MG2tpp
   Vegetative_atp [cytosol] + Vegetative_h2o [cytosol] + Vegetative_mg2 [periplasm] => Vegetative_adp [cytosol] + Vegetative_h [cytosol] + Vegetative_pi [cytosol] + Vegetative_mg2 [cytosol] + Vegetative_Av_1213

1302. Vegetative_MG2tpp
   Vegetative_atp [cytosol] + Vegetative_h2o [cytosol] + Vegetative_mg2 [periplasm] => Vegetative_adp [cytosol] + Vegetative_h [cytosol] + Vegetative_pi [cytosol] + Vegetative_mg2 [cytosol] + Vegetative_Av_3389

1303. Vegetative_MG2tpp
   Vegetative_atp [cytosol] + Vegetative_h2o [cytosol] + Vegetative_mg2 [periplasm] => Vegetative_adp [cytosol] + Vegetative_h [cytosol] + Vegetative_pi [cytosol] + Vegetative_mg2 [cytosol] + Vegetative_Av_1172

1304. Vegetative_MG2tpp
   Vegetative_atp [cytosol] + Vegetative_h2o [cytosol] + Vegetative_mg2 [periplasm] => Vegetative_adp [cytosol] + Vegetative_h [cytosol] + Vegetative_pi [cytosol] + Vegetative_mg2 [cytosol] + Vegetative_Av_2430

1305. Vegetative_ZN2abcpp
   Vegetative_atp [cytosol] + Vegetative_h2o [cytosol] + Vegetative_zn2 [cytosol] => Vegetative_adp [cytosol] + Vegetative_h [cytosol] + Vegetative_pi [cytosol] + Vegetative_zn2 [periplasm] + Vegetative_Av_3859

1306. Vegetative_ZNabcpp
   Vegetative_atp [cytosol] + Vegetative_h2o [cytosol] + Vegetative_zn2 [periplasm] => Vegetative_adp [cytosol] + Vegetative_h [cytosol] + Vegetative_pi [cytosol] + Vegetative_zn2 [cytosol]

1307. Vegetative_ZN2abcpp
   Vegetative_atp [cytosol] + Vegetative_h2o [cytosol] + Vegetative_zn2 [cytosol] => Vegetative_adp [cytosol] + Vegetative_h [cytosol] + Vegetative_pi [cytosol] + Vegetative_zn2 [periplasm] + Vegetative_Av_1125

1308. Vegetative_Zn2tex_b
   Vegetative_zn2 [periplasm] => Vegetative_zn2 [extracellular space]

1309. Vegetative_Zn2tex_f
   Vegetative_zn2 [extracellular space] => Vegetative_zn2 [periplasm]

1310. Vegetative_COBALT2abcpp_ava
   Vegetative_atp [cytosol] + Vegetative_h2o [cytosol] + Vegetative_cobalt2 [periplasm] => Vegetative_adp [cytosol] + Vegetative_h [cytosol] + Vegetative_pi [cytosol] + Vegetative_cobalt2 [cytosol] + Vegetative_Av_1756

1311. Vegetative_COBALT2abcpp
   Vegetative_atp [cytosol] + Vegetative_h2o [cytosol] + Vegetative_cobalt2 [cytosol] => Vegetative_adp [cytosol] + Vegetative_h [cytosol] + Vegetative_pi [cytosol] + Vegetative_cobalt2 [periplasm] + Vegetative_Av_3859

1312. Vegetative_COBALT2tex_b
   Vegetative_cobalt2 [periplasm] => Vegetative_cobalt2 [extracellular space]

1313. Vegetative_COBALT2tex_f
   Vegetative_cobalt2 [extracellular space] => Vegetative_cobalt2 [periplasm]

1314. Vegetative_COBALT2abcpp
   Vegetative_atp [cytosol] + Vegetative_h2o [cytosol] + Vegetative_cobalt2 [cytosol] => Vegetative_adp [cytosol] + Vegetative_h [cytosol] + Vegetative_pi [cytosol] + Vegetative_cobalt2 [periplasm] + Vegetative_Av_1125

1315. Vegetative_NI2abcpp_ava
   Vegetative_atp [cytosol] + Vegetative_h2o [cytosol] + Vegetative_ni2 [periplasm] => Vegetative_adp [cytosol] + Vegetative_h [cytosol] + Vegetative_pi [cytosol] + Vegetative_ni2 [cytosol] + Vegetative_Av_1756

1316. Vegetative_CU2abcpp_ava
   Vegetative_atp [cytosol] + Vegetative_h2o [cytosol] + Vegetative_cu2 [periplasm] => Vegetative_adp [cytosol] + Vegetative_h [cytosol] + Vegetative_pi [cytosol] + Vegetative_cu2 [cytosol] + Vegetative_Av_0992

1317. Vegetative_CU2abcu_ava
   Vegetative_atp [cytosol] + Vegetative_h2o [cytosol] + Vegetative_cu2 [cytosol] => Vegetative_adp [cytosol] + Vegetative_h [cytosol] + Vegetative_pi [cytosol] + Vegetative_cu2 [thylakoid lumen] + Vegetative_Av_4235

1318. Vegetative_CU2abcpp_ava
   Vegetative_atp [cytosol] + Vegetative_h2o [cytosol] + Vegetative_cu2 [periplasm] => Vegetative_adp [cytosol] + Vegetative_h [cytosol] + Vegetative_pi [cytosol] + Vegetative_cu2 [cytosol] + Vegetative_Av_1548

1319. Vegetative_CU2abcpp_ava
   Vegetative_atp [cytosol] + Vegetative_h2o [cytosol] + Vegetative_cu2 [periplasm] => Vegetative_adp [cytosol] + Vegetative_h [cytosol] + Vegetative_pi [cytosol] + Vegetative_cu2 [cytosol] + Vegetative_Av_5064

1320. Vegetative_CA2abcpp_ava
   Vegetative_atp [cytosol] + Vegetative_h2o [cytosol] + Vegetative_ca2 [cytosol] => Vegetative_adp [cytosol] + Vegetative_h [cytosol] + Vegetative_pi [cytosol] + Vegetative_ca2 [periplasm] + Vegetative_Av_4900

1321. Vegetative_Kabcpp
   Vegetative_atp [cytosol] + Vegetative_h2o [cytosol] + Vegetative_k [periplasm] => Vegetative_adp [cytosol] + Vegetative_h [cytosol] + Vegetative_pi [cytosol] + Vegetative_k [cytosol] + Vegetative_Av_1192

1322. Vegetative_Kabcpp
   Vegetative_atp [cytosol] + Vegetative_h2o [cytosol] + Vegetative_k [periplasm] => Vegetative_adp [cytosol] + Vegetative_h [cytosol] + Vegetative_pi [cytosol] + Vegetative_k [cytosol] + Vegetative_Av_3846

1323. Vegetative_Kabcpp
   Vegetative_atp [cytosol] + Vegetative_h2o [cytosol] + Vegetative_k [periplasm] => Vegetative_adp [cytosol] + Vegetative_h [cytosol] + Vegetative_pi [cytosol] + Vegetative_k [cytosol] + Vegetative_Av_3848

1324. Vegetative_Kabcpp
   Vegetative_atp [cytosol] + Vegetative_h2o [cytosol] + Vegetative_k [periplasm] => Vegetative_adp [cytosol] + Vegetative_h [cytosol] + Vegetative_pi [cytosol] + Vegetative_k [cytosol] + Vegetative_Av_3849

1325. Vegetative_Kabcpp
   Vegetative_atp [cytosol] + Vegetative_h2o [cytosol] + Vegetative_k [periplasm] => Vegetative_adp [cytosol] + Vegetative_h [cytosol] + Vegetative_pi [cytosol] + Vegetative_k [cytosol] + Vegetative_Av_B0207

1326. Vegetative_CYPHYC
   2 Vegetative_h2o [cytosol] + Vegetative_cyanphy [cytosol] => Vegetative_asp-L [cytosol] + Vegetative_arg-L [cytosol] + Vegetative_precyanphy [cytosol] + Vegetative_Av_1813

1327. Vegetative_ARGTRS
   Vegetative_atp [cytosol] + Vegetative_arg-L [cytosol] + Vegetative_trnaarg [cytosol] => Vegetative_ppi [cytosol] + Vegetative_amp [cytosol] + Vegetative_argtrna [cytosol] + Vegetative_Av_3561

1328. Vegetative_BPNT
   Vegetative_h2o [cytosol] + Vegetative_pap [cytosol] => Vegetative_pi [cytosol] + Vegetative_amp [cytosol] + Vegetative_Av_1985

1329. Vegetative_SPP
   Vegetative_h2o [cytosol] + Vegetative_suc6p [cytosol] => Vegetative_pi [cytosol] + Vegetative_sucr [cytosol] + Vegetative_Av_2821

1330. Vegetative_INV
   Vegetative_h2o [cytosol] + Vegetative_sucr [cytosol] => Vegetative_glc-D [cytosol] + Vegetative_fru [cytosol] + Vegetative_Av_0609

1331. Vegetative_INV
   Vegetative_h2o [cytosol] + Vegetative_sucr [cytosol] => Vegetative_glc-D [cytosol] + Vegetative_fru [cytosol] + Vegetative_Av_2870

1332. Vegetative_H2Otpp_b
   Vegetative_h2o [cytosol] => Vegetative_h2o [periplasm]

1333. Vegetative_H2Otu_ava_b
   Vegetative_h2o [cytosol] => Vegetative_h2o [thylakoid lumen]

1334. Vegetative_UPP3S
   Vegetative_hmbil [cytosol] => Vegetative_h2o [cytosol] + Vegetative_uppg3 [cytosol] + Vegetative_Av_3474

1335. Vegetative_MALTabcpp_f
   Vegetative_atp [cytosol] + Vegetative_h2o [cytosol] + Vegetative_malt [periplasm] => Vegetative_adp [cytosol] + Vegetative_h [cytosol] + Vegetative_pi [cytosol] + Vegetative_malt [cytosol]

1336. Vegetative_PTRCabcpp
   Vegetative_atp [cytosol] + Vegetative_h2o [cytosol] + Vegetative_ptrc [periplasm] => Vegetative_adp [cytosol] + Vegetative_h [cytosol] + Vegetative_pi [cytosol] + Vegetative_ptrc [cytosol]

1337. Vegetative_TAURabcpp
   Vegetative_atp [cytosol] + Vegetative_h2o [cytosol] + Vegetative_taur [periplasm] => Vegetative_adp [cytosol] + Vegetative_h [cytosol] + Vegetative_pi [cytosol] + Vegetative_taur [cytosol]

1338. Vegetative_UPP3MT
   2 Vegetative_amet [cytosol] + Vegetative_uppg3 [cytosol] => Vegetative_h [cytosol] + 2 Vegetative_ahcys [cytosol] + Vegetative_dscl [cytosol] + Vegetative_Av_2922

1339. Vegetative_PC20M
   Vegetative_amet [cytosol] + Vegetative_dscl [cytosol] => Vegetative_h [cytosol] + Vegetative_ahcys [cytosol] + Vegetative_pre3a [cytosol] + Vegetative_Av_2865

1340. Vegetative_UPP3MT
   2 Vegetative_amet [cytosol] + Vegetative_uppg3 [cytosol] => Vegetative_h [cytosol] + 2 Vegetative_ahcys [cytosol] + Vegetative_dscl [cytosol] + Vegetative_Av_3474

1341. Vegetative_PAPPT3
   Vegetative_ugmda [cytosol] + Vegetative_udcpp [cytosol] => Vegetative_ump [cytosol] + Vegetative_uagmda [cytosol] + Vegetative_Av_1267

1342. Vegetative_UAGPT3
   Vegetative_uacgam [cytosol] + Vegetative_uagmda [cytosol] => Vegetative_h [cytosol] + Vegetative_udp [cytosol] + Vegetative_uaagmda [cytosol] + Vegetative_Av_2890

1343. Vegetative_MPTG
   2 Vegetative_uaagmda [cytosol] => 2 Vegetative_h [cytosol] + 2 Vegetative_udcpdp [cytosol] + Vegetative_murein5p5p [periplasm] + Vegetative_Av_4620 + Vegetative_Av_2677

1344. Vegetative_LPADSS
   Vegetative_u23ga [cytosol] + Vegetative_lipidX [cytosol] => Vegetative_h [cytosol] + Vegetative_udp [cytosol] + Vegetative_lipidAds [cytosol] + Vegetative_Av_0098

1345. Vegetative_FRTT
   Vegetative_frdp [cytosol] + Vegetative_ipdp [cytosol] => Vegetative_ppi [cytosol] + Vegetative_ggdp [cytosol] + Vegetative_Av_2704

1346. Vegetative_NONPDPS2
   5 Vegetative_ipdp [cytosol] + Vegetative_ggdp [cytosol] => 5 Vegetative_ppi [cytosol] + Vegetative_spp [cytosol] + Vegetative_Av_1469

1347. Vegetative_PHYTES
   2 Vegetative_ggdp [cytosol] => Vegetative_ppi [cytosol] + Vegetative_prephytedp [cytosol] + Vegetative_Av_4794

1348. Vegetative_PHYTES2
   Vegetative_prephytedp [cytosol] => Vegetative_ppi [cytosol] + Vegetative_phytoe [cytosol] + Vegetative_Av_4794

1349. Vegetative_PHYTEDH1
   Vegetative_nad [cytosol] + Vegetative_phytoe [cytosol] => Vegetative_h [cytosol] + Vegetative_nadh [cytosol] + Vegetative_phytof [cytosol] + Vegetative_Av_4795

1350. Vegetative_PHYTFDH1
   Vegetative_nad [cytosol] + Vegetative_phytof [cytosol] => Vegetative_h [cytosol] + Vegetative_nadh [cytosol] + Vegetative_zcarote [cytosol] + Vegetative_Av_4795

1351. Vegetative_NONPDPS
   7 Vegetative_ipdp [cytosol] + Vegetative_grdp [cytosol] => 7 Vegetative_ppi [cytosol] + Vegetative_spp [cytosol] + Vegetative_Av_1469

1352. Vegetative_NADK
   Vegetative_atp [cytosol] + Vegetative_nad [cytosol] => Vegetative_adp [cytosol] + Vegetative_h [cytosol] + Vegetative_nadp [cytosol] + Vegetative_Av_1921

1353. Vegetative_NADK
   Vegetative_atp [cytosol] + Vegetative_nad [cytosol] => Vegetative_adp [cytosol] + Vegetative_h [cytosol] + Vegetative_nadp [cytosol] + Vegetative_Av_2718

1354. Vegetative_NADTRHD
   Vegetative_nad [cytosol] + Vegetative_nadph [cytosol] => Vegetative_nadh [cytosol] + Vegetative_nadp [cytosol] + Vegetative_Av_3430 + Vegetative_Av_3428

1355. Vegetative_AMCAF
   Vegetative_amet [cytosol] + Vegetative_caffcoa [cytosol] => Vegetative_h [cytosol] + Vegetative_ahcys [cytosol] + Vegetative_ferulcoa [cytosol] + Vegetative_Av_2427

1356. Vegetative_AMCAF
   Vegetative_amet [cytosol] + Vegetative_caffcoa [cytosol] => Vegetative_h [cytosol] + Vegetative_ahcys [cytosol] + Vegetative_ferulcoa [cytosol] + Vegetative_Av_3857

1357. Vegetative_CPPPGO2
   2 Vegetative_amet [cytosol] + Vegetative_cpppg3 [cytosol] => 2 Vegetative_co2 [cytosol] + 2 Vegetative_met-L [cytosol] + 2 Vegetative_dad-5 [cytosol] + Vegetative_pppg9 [cytosol] + Vegetative_Av_3828

1358. Vegetative_METTRS
   Vegetative_atp [cytosol] + Vegetative_met-L [cytosol] + Vegetative_trnamet [cytosol] => Vegetative_ppi [cytosol] + Vegetative_amp [cytosol] + Vegetative_mettrna [cytosol] + Vegetative_Av_2723

1359. Vegetative_CPPPGO2
   2 Vegetative_amet [cytosol] + Vegetative_cpppg3 [cytosol] => 2 Vegetative_co2 [cytosol] + 2 Vegetative_met-L [cytosol] + 2 Vegetative_dad-5 [cytosol] + Vegetative_pppg9 [cytosol] + Vegetative_Av_4393

1360. Vegetative_CPPPGO2
   2 Vegetative_amet [cytosol] + Vegetative_cpppg3 [cytosol] => 2 Vegetative_co2 [cytosol] + 2 Vegetative_met-L [cytosol] + 2 Vegetative_dad-5 [cytosol] + Vegetative_pppg9 [cytosol] + Vegetative_Av_2223

1361. Vegetative_PC17M
   Vegetative_amet [cytosol] + Vegetative_pre3b [cytosol] => 3 Vegetative_h [cytosol] + Vegetative_ahcys [cytosol] + Vegetative_pre4 [cytosol] + Vegetative_Av_2863

1362. Vegetative_PC11M
   Vegetative_amet [cytosol] + Vegetative_pre4 [cytosol] => Vegetative_h [cytosol] + Vegetative_ahcys [cytosol] + Vegetative_pre5 [cytosol] + Vegetative_Av_1968

1363. Vegetative_PC6YM
   2 Vegetative_amet [cytosol] + Vegetative_pre6b [cytosol] => 2 Vegetative_h [cytosol] + Vegetative_co2 [cytosol] + 2 Vegetative_ahcys [cytosol] + Vegetative_pre8 [cytosol] + Vegetative_Av_3558

1364. Vegetative_CODSCL2MT
   Vegetative_amet [cytosol] + Vegetative_codscl2 [cytosol] => Vegetative_h [cytosol] + Vegetative_ahcys [cytosol] + Vegetative_codscl3 [cytosol] + Vegetative_Av_2865

1365. Vegetative_CODSCL3MT
   Vegetative_amet [cytosol] + Vegetative_codscl3 [cytosol] => Vegetative_ahcys [cytosol] + Vegetative_codscl4 [cytosol] + Vegetative_Av_2863

1366. Vegetative_CODSCL4MT
   Vegetative_amet [cytosol] + Vegetative_codscl4 [cytosol] => Vegetative_h [cytosol] + Vegetative_ahcys [cytosol] + Vegetative_codscl5a [cytosol] + Vegetative_Av_1968

1367. Vegetative_MPOMT
   Vegetative_amet [cytosol] + Vegetative_mppp9 [cytosol] => Vegetative_ahcys [cytosol] + Vegetative_mppp9om [cytosol] + Vegetative_Av_3899

1368. Vegetative_MSBQMT_u
   Vegetative_amet [cytosol] + Vegetative_msbq [cytosol] => Vegetative_h [cytosol] + Vegetative_pqh2 [thylakoid lumen] + Vegetative_ahcys [cytosol] + Vegetative_Av_1078

1369. Vegetative_MSBQMT_pp
   Vegetative_amet [cytosol] + Vegetative_msbq [cytosol] => Vegetative_h [cytosol] + Vegetative_pqh2 [periplasm] + Vegetative_ahcys [cytosol] + Vegetative_Av_1078

1370. Vegetative_CYTBDpp
   Vegetative_pqh2 [periplasm] + 0.5 Vegetative_o2 [periplasm] => Vegetative_pq [periplasm] + Vegetative_h2o [periplasm] + Vegetative_Av_1674

1371. Vegetative_SUCDpp
   Vegetative_succ [cytosol] + Vegetative_pq [periplasm] => Vegetative_fum [cytosol] + Vegetative_pqh2 [periplasm] + Vegetative_Av_0523 + Vegetative_Av_0936 + Vegetative_Av_3648

1372. Vegetative_CYTBDpp
   Vegetative_pqh2 [periplasm] + 0.5 Vegetative_o2 [periplasm] => Vegetative_pq [periplasm] + Vegetative_h2o [periplasm] + Vegetative_Av_4048

1373. Vegetative_CYTBDpp
   Vegetative_pqh2 [periplasm] + 0.5 Vegetative_o2 [periplasm] => Vegetative_pq [periplasm] + Vegetative_h2o [periplasm] + Vegetative_Av_B0172

1374. Vegetative_CYTBDpp
   Vegetative_pqh2 [periplasm] + 0.5 Vegetative_o2 [periplasm] => Vegetative_pq [periplasm] + Vegetative_h2o [periplasm] + Vegetative_Av_B0175 + Vegetative_Av_1675

1375. Vegetative_CYTBDpp
   Vegetative_pqh2 [periplasm] + 0.5 Vegetative_o2 [periplasm] => Vegetative_pq [periplasm] + Vegetative_h2o [periplasm] + Vegetative_Av_4047

1376. Vegetative_CYTBDpp
   Vegetative_pqh2 [periplasm] + 0.5 Vegetative_o2 [periplasm] => Vegetative_pq [periplasm] + Vegetative_h2o [periplasm] + Vegetative_Av_B0173

1377. Vegetative_CYTBDpp
   Vegetative_pqh2 [periplasm] + 0.5 Vegetative_o2 [periplasm] => Vegetative_pq [periplasm] + Vegetative_h2o [periplasm] + Vegetative_Av_B0174

1378. Vegetative_TOCOPHOM1_f
   Vegetative_amet [cytosol] + Vegetative_gtocophe [cytosol] => Vegetative_h [cytosol] + Vegetative_ahcys [cytosol] + Vegetative_atocophe [cytosol] + Vegetative_Av_4806

1379. Vegetative_DMTPHT
   Vegetative_amet [cytosol] + Vegetative_dmtphllqne [cytosol] => Vegetative_h [cytosol] + Vegetative_ahcys [cytosol] + Vegetative_phllqne [cytosol] + Vegetative_Av_1422

1380. Vegetative_DMTPHT
   Vegetative_amet [cytosol] + Vegetative_dmtphllqne [cytosol] => Vegetative_h [cytosol] + Vegetative_ahcys [cytosol] + Vegetative_phllqne [cytosol] + Vegetative_Av_1575

1381. Vegetative_ATPPRT
   Vegetative_atp [cytosol] + Vegetative_prpp [cytosol] => Vegetative_ppi [cytosol] + Vegetative_prbatp [cytosol] + Vegetative_Av_4346

1382. Vegetative_SHKK
   Vegetative_atp [cytosol] + Vegetative_skm [cytosol] => Vegetative_adp [cytosol] + Vegetative_h [cytosol] + Vegetative_skm5p [cytosol] + Vegetative_Av_0553

1383. Vegetative_PSCVT_f
   Vegetative_pep [cytosol] + Vegetative_skm5p [cytosol] => Vegetative_pi [cytosol] + Vegetative_3psme [cytosol] + Vegetative_Av_2259

1384. Vegetative_CHORS
   Vegetative_3psme [cytosol] => Vegetative_pi [cytosol] + Vegetative_chor [cytosol] + Vegetative_Av_0589

1385. Vegetative_CHORM
   Vegetative_chor [cytosol] => Vegetative_pphn [cytosol] + Vegetative_Av_1690

1386. Vegetative_ANS
   Vegetative_gln-L [cytosol] + Vegetative_chor [cytosol] => Vegetative_h [cytosol] + Vegetative_pyr [cytosol] + Vegetative_glu-L [cytosol] + Vegetative_anth [cytosol] + Vegetative_Av_4721 + Vegetative_Av_2780

1387. Vegetative_ANPRT
   Vegetative_prpp [cytosol] + Vegetative_anth [cytosol] => Vegetative_ppi [cytosol] + Vegetative_pran [cytosol] + Vegetative_Av_4408

1388. Vegetative_PRAIi
   Vegetative_pran [cytosol] => Vegetative_2cpr5p [cytosol] + Vegetative_Av_2538

1389. Vegetative_ANPRT
   Vegetative_prpp [cytosol] + Vegetative_anth [cytosol] => Vegetative_ppi [cytosol] + Vegetative_pran [cytosol] + Vegetative_Av_4534

1390. Vegetative_ANS
   Vegetative_gln-L [cytosol] + Vegetative_chor [cytosol] => Vegetative_h [cytosol] + Vegetative_pyr [cytosol] + Vegetative_glu-L [cytosol] + Vegetative_anth [cytosol] + Vegetative_Av_4890

1391. Vegetative_ADCS
   Vegetative_gln-L [cytosol] + Vegetative_chor [cytosol] => Vegetative_glu-L [cytosol] + Vegetative_4adcho [cytosol] + Vegetative_Av_3468

1392. Vegetative_ADCL
   Vegetative_4adcho [cytosol] => Vegetative_h [cytosol] + Vegetative_pyr [cytosol] + Vegetative_4abz [cytosol] + Vegetative_Av_0576

1393. Vegetative_ICHORS_f
   Vegetative_chor [cytosol] => Vegetative_ichor [cytosol] + Vegetative_Av_2632

1394. Vegetative_ICHORS_b
   Vegetative_ichor [cytosol] => Vegetative_chor [cytosol] + Vegetative_Av_2632

1395. Vegetative_CHRPL
   Vegetative_chor [cytosol] => Vegetative_pyr [cytosol] + Vegetative_4hbz [cytosol] + Vegetative_Av_0515

1396. Vegetative_HBZOPT
   Vegetative_4hbz [cytosol] + Vegetative_octdp [cytosol] => Vegetative_ppi [cytosol] + Vegetative_3ophb [cytosol] + Vegetative_Av_3531

1397. Vegetative_UAMAGS
   Vegetative_atp [cytosol] + Vegetative_glu-D [cytosol] + Vegetative_uama [cytosol] => Vegetative_adp [cytosol] + Vegetative_h [cytosol] + Vegetative_pi [cytosol] + Vegetative_uamag [cytosol] + Vegetative_Av_0793

1398. Vegetative_UAAGDS
   Vegetative_atp [cytosol] + Vegetative_26dap-M [cytosol] + Vegetative_uamag [cytosol] => Vegetative_adp [cytosol] + Vegetative_h [cytosol] + Vegetative_pi [cytosol] + Vegetative_ugmd [cytosol] + Vegetative_Av_1147

1399. Vegetative_UGMDDS
   Vegetative_atp [cytosol] + Vegetative_alaala [cytosol] + Vegetative_ugmd [cytosol] => Vegetative_adp [cytosol] + Vegetative_h [cytosol] + Vegetative_pi [cytosol] + Vegetative_ugmda [cytosol] + Vegetative_Av_2637

1400. Vegetative_RBFK
   Vegetative_atp [cytosol] + Vegetative_ribflv [cytosol] => Vegetative_adp [cytosol] + Vegetative_h [cytosol] + Vegetative_fmn [cytosol] + Vegetative_Av_2118

1401. Vegetative_PNTK
   Vegetative_atp [cytosol] + Vegetative_pnto-R [cytosol] => Vegetative_adp [cytosol] + Vegetative_h [cytosol] + Vegetative_4ppan [cytosol] + Vegetative_Av_1801

1402. Vegetative_ADCPS1
   Vegetative_atp [cytosol] + Vegetative_adcobhex [cytosol] + Vegetative_appl [cytosol] => Vegetative_adp [cytosol] + Vegetative_h [cytosol] + Vegetative_pi [cytosol] + Vegetative_adocbi [cytosol] + Vegetative_Av_3127

1403. Vegetative_ASNTRS
   Vegetative_atp [cytosol] + Vegetative_asn-L [cytosol] + Vegetative_trnaasn [cytosol] => Vegetative_ppi [cytosol] + Vegetative_amp [cytosol] + Vegetative_asntrna [cytosol] + Vegetative_Av_3630

1404. Vegetative_SERTRS
   Vegetative_atp [cytosol] + Vegetative_ser-L [cytosol] + Vegetative_trnaser [cytosol] => Vegetative_ppi [cytosol] + Vegetative_amp [cytosol] + Vegetative_sertrna [cytosol] + Vegetative_Av_1724

1405. Vegetative_VALTRS
   Vegetative_atp [cytosol] + Vegetative_val-L [cytosol] + Vegetative_trnaval [cytosol] => Vegetative_ppi [cytosol] + Vegetative_amp [cytosol] + Vegetative_valtrna [cytosol] + Vegetative_Av_2982

1406. Vegetative_LEUTRS
   Vegetative_atp [cytosol] + Vegetative_leu-L [cytosol] + Vegetative_trnaleu [cytosol] => Vegetative_ppi [cytosol] + Vegetative_amp [cytosol] + Vegetative_leutrna [cytosol] + Vegetative_Av_4936

1407. Vegetative_ILETRS
   Vegetative_atp [cytosol] + Vegetative_ile-L [cytosol] + Vegetative_trnaile [cytosol] => Vegetative_ppi [cytosol] + Vegetative_amp [cytosol] + Vegetative_iletrna [cytosol] + Vegetative_Av_3774

1408. Vegetative_LYSTRS
   Vegetative_atp [cytosol] + Vegetative_lys-L [cytosol] + Vegetative_trnalys [cytosol] => Vegetative_ppi [cytosol] + Vegetative_amp [cytosol] + Vegetative_lystrna [cytosol] + Vegetative_Av_3150

1409. Vegetative_HISTRS
   Vegetative_atp [cytosol] + Vegetative_his-L [cytosol] + Vegetative_trnahis [cytosol] => Vegetative_ppi [cytosol] + Vegetative_amp [cytosol] + Vegetative_histrna [cytosol] + Vegetative_Av_2260

1410. Vegetative_PHETRS_f
   Vegetative_atp [cytosol] + Vegetative_phe-L [cytosol] + Vegetative_trnaphe [cytosol] => Vegetative_ppi [cytosol] + Vegetative_amp [cytosol] + Vegetative_phetrna [cytosol] + Vegetative_Av_2115 + Vegetative_Av_2221

1411. Vegetative_TYRTRS
   Vegetative_atp [cytosol] + Vegetative_tyr-L [cytosol] + Vegetative_trnatyr [cytosol] => Vegetative_ppi [cytosol] + Vegetative_amp [cytosol] + Vegetative_tyrtrna [cytosol] + Vegetative_Av_0925

1412. Vegetative_TRPTRS
   Vegetative_atp [cytosol] + Vegetative_trp-L [cytosol] + Vegetative_trnatrp [cytosol] => Vegetative_ppi [cytosol] + Vegetative_amp [cytosol] + Vegetative_trptrna [cytosol] + Vegetative_Av_2993

1413. Vegetative_TOCOPHS1_b
   Vegetative_gtocophe [cytosol] => Vegetative_23dmphol [cytosol] + Vegetative_Av_2735

1414. Vegetative_TOCOPHS1_f
   Vegetative_23dmphol [cytosol] => Vegetative_gtocophe [cytosol] + Vegetative_Av_2735

1415. Vegetative_PPBNGS
   2 Vegetative_5aop [cytosol] => Vegetative_h [cytosol] + 2 Vegetative_h2o [cytosol] + Vegetative_ppbng [cytosol] + Vegetative_Av_3297

1416. Vegetative_PPBNGS
   2 Vegetative_5aop [cytosol] => Vegetative_h [cytosol] + 2 Vegetative_h2o [cytosol] + Vegetative_ppbng [cytosol] + Vegetative_Av_B0225

1417. Vegetative_MTHFD_b
   Vegetative_nadph [cytosol] + Vegetative_methf [cytosol] => Vegetative_nadp [cytosol] + Vegetative_mlthf [cytosol] + Vegetative_Av_2703

1418. Vegetative_PPOR
   Vegetative_o2 [cytosol] + Vegetative_phpyr [cytosol] => Vegetative_co2 [cytosol] + Vegetative_2hyoxplac [cytosol] + Vegetative_Av_4666

1419. Vegetative_PDX5PO_f
   Vegetative_o2 [cytosol] + Vegetative_pdx5p [cytosol] => Vegetative_h2o2 [cytosol] + Vegetative_pydx5p [cytosol] + Vegetative_Av_0557

1420. Vegetative_BCAROKE
   Vegetative_o2 [cytosol] + Vegetative_bcarote [cytosol] => Vegetative_h2o [cytosol] + Vegetative_echin [cytosol] + Vegetative_Av_1581

1421. Vegetative_ECHINKE
   Vegetative_o2 [cytosol] + Vegetative_echin [cytosol] => Vegetative_h2o [cytosol] + Vegetative_cantha [cytosol] + Vegetative_Av_1581

1422. Vegetative_O2tc_b
   Vegetative_o2 [cytosol] => Vegetative_o2 [periplasm]

1423. Vegetative_O2tc_f
   Vegetative_o2 [periplasm] => Vegetative_o2 [cytosol]

1424. Vegetative_O2tu_b
   Vegetative_o2 [cytosol] => Vegetative_o2 [thylakoid lumen]

1425. Vegetative_O2tu_f
   Vegetative_o2 [thylakoid lumen] => Vegetative_o2 [cytosol]

1426. Vegetative_O2tex_b
   Vegetative_o2 [periplasm] => Vegetative_o2 [extracellular space]

1427. Vegetative_O2tex_f
   Vegetative_o2 [extracellular space] => Vegetative_o2 [periplasm]

1428. Vegetative_PHEAAL
   Vegetative_phe-L [cytosol] => Vegetative_nh4 [cytosol] + Vegetative_cinnm [cytosol] + Vegetative_Av_3988

1429. Vegetative_UPPRT
   Vegetative_prpp [cytosol] + Vegetative_ura [cytosol] => Vegetative_ppi [cytosol] + Vegetative_ump [cytosol] + Vegetative_Av_3128

1430. Vegetative_FCLT
   Vegetative_ppp9 [cytosol] + Vegetative_fe2 [cytosol] => 2 Vegetative_h [cytosol] + Vegetative_pheme [cytosol] + Vegetative_Av_2754

1431. Vegetative_FE2tex_b
   Vegetative_fe2 [periplasm] => Vegetative_fe2 [extracellular space]

1432. Vegetative_FE2tex_f
   Vegetative_fe2 [extracellular space] => Vegetative_fe2 [periplasm]